One subsystem of Lactobacillus reuteri strain 105n (Tjmoutinho/Lactobacillus), a genome-scale metabolic model of Limosilactobacillus reuteri: 6 reactions and 3 genes.
The model file names no subsystems; reactions are grouped by the subsystem or pathway that their identifiers have in BiGG, VMH, KEGG or MetaCyc, so a group may be only a fragment of its pathway.

1. (2S,3S)-3-hydroxy-2-methylbutanoyl-CoA:NAD+ oxidoreductase, EC 1.1.1.178, 1.1.1.35
   NAD + 2-methyl-3-hydroxy-butyryl-CoA <=> NADH + H+ + 2-Methylacetoacetyl-CoA  (cytosol)
   Genes: 1598_._340_._peg_._1034 or 1598_._340_._peg_._1034

2. acetyl-CoA:propanoyl-CoA 2-C-acetyltransferase, EC 2.3.1.16, 2.3.1.9
   Acetyl-CoA + Propionyl-CoA <=> CoA + 2-Methylacetoacetyl-CoA  (cytosol)
   Genes: 1598_._340_._peg_._1403

3. (2S)-alpha-Leucine 2,3-aminomutase, EC 5.4.3.7
   L-Leucine <=> L-beta-Leucine  (cytosol)
   Genes: 1598_._340_._peg_._1919

4. (2S,3S)-3-Hydroxy-2-methylbutanoyl-CoA hydro-liase, EC 4.2.1.17
   2-methyl-3-hydroxy-butyryl-CoA => H2O + Tiglyl-CoA  (cytosol)

5. (S)-3-Hydroxy-3-methylglutaryl-CoA hydro-lyase (trans-3-methylglutaconyl-CoA-forming), EC 4.2.1.18
   HMG-CoA => H2O + 3-Methylglutaconyl-CoA  (cytosol)

6. 3-Methylcrotonoyl-CoA:carbon-dioxide ligase (ADP-forming), EC 6.4.1.4
   ADP + Phosphate + H+ + 3-Methylglutaconyl-CoA => ATP + H2CO3 + Dimethylacryloyl-CoA  (cytosol)

Genes: 1598_._340_._peg_._1034, 1598_._340_._peg_._1919, 1598_._340_._peg_._1403

Subsystem: Valine, leucine and isoleucine degradation